Clostridium_sp_M62 (aitorres2/Analysis-of-Metabolic-Interactions-in-a-Synthetic-Consortium-Including-Butyrogenic-Gut-Microbes): pyruvate fermentation to ethanol II
Organism: an organism or community that the file does not name
18 reactions and 5 genes.

1. pyruvate:thiamin diphosphate acetaldehydetransferase (decarboxylating), EC 2.2.1.6, 4.1.3.18
   H+ + Pyruvate + TPP -> CO2 + 2-Hydroxyethyl-ThPP  (cytosol)
   Genes: contig_12_39435_37777

2. Ethanol:NAD+ oxidoreductase, EC 1.1.1.1
   NAD + Ethanol <-> H+ + NADH + Acetaldehyde  (cytosol)
   Genes: contig_16_146275_145247

3. Glycerol:NAD+ oxidoreductase, EC 1.1.1.1
   NAD + Glycerol <-> H+ + NADH + D-Glyceraldehyde  (cytosol)
   Genes: contig_16_146275_145247 or contig_16_248654_247806 or contig_16_252858_252055

4. Retinol:NAD+ oxidoreductase, EC 1.1.1.1
   NAD + Retinol <-> H+ + NADH + Retinal  (cytosol)
   Genes: contig_16_146275_145247

5. Propane-1,3-diol:NAD+ 1-oxidoreductase, EC 1.1.1.1
   H+ + NADH + Propanal <-> NAD + Optal  (cytosol)
   Genes: contig_16_146275_145247 or contig_36_100739_99648

6. Phenylethylalcohol:NAD+ oxidoreductase, EC 1.1.1.1
   NAD + 2-phenylethanol <-> H+ + NADH + alpha-Tolualdehyde  (cytosol)
   Genes: contig_16_146275_145247

7. 4-Hydroxyphenylethanol:NAD+ oxidoreductase, EC 1.1.1.1
   NAD + Tyrosol <-> H+ + NADH + 4-Hydroxyphenylacetaldehyde  (cytosol)
   Genes: contig_16_146275_145247

8. rxn03282, EC 1.1.1.1
   NAD + 5beta-Cholestane-3alpha,7alpha,26-triol <-> H+ + NADH + 3alpha,7alpha-Dihydroxy-5beta-cholestan-26-al  (cytosol)
   Genes: contig_16_146275_145247

9. 3,4-Dihydroxyphenylethyleneglycol:NAD+ oxidoreductase, EC 1.1.1.1
   NAD + 3,4-Dihydroxyphenylethyleneglycol <-> H+ + NADH + 3,4-Dihydroxymandelaldehyde  (cytosol)
   Genes: contig_16_146275_145247

10. 3-Methylbutanol:NAD(P) oxidoreductase, EC 1.1.1.1
   NAD + Isoamyl alcohol <-> H+ + NADH + 3-Methylbutanal  (cytosol)
   Genes: contig_16_146275_145247

11. 1-hydroxymethylnaphthalene:NAD+ oxidoreductase, EC 1.1.1.1
   NAD + 1-Naphthalenemethanol <-> H+ + NADH + 1-Naphthaldehyde  (cytosol)
   Genes: contig_16_146275_145247

12. (2-naphthyl)methanol:NAD+ oxidoreductase, EC 1.1.1.1
   NAD + (2-Naphthyl)methanol <-> H+ + NADH + 2-Naphthaldehyde  (cytosol)
   Genes: contig_16_146275_145247

13. Trichloroethanol:NAD+ oxidoreductase, EC 1.1.1.1
   H+ + NADH + Chloral hydrate -> H2O + NAD + Trichloroethanol  (cytosol)
   Genes: contig_16_146275_145247

14. alcophosphamide:NAD+ oxidoreductase, EC 1.1.1.1
   H+ + NADH + Aldophosphamide <-> NAD + Alcophosphamide  (cytosol)
   Genes: contig_16_146275_145247

15. 2-phenyl-1,3-propanediol monocarbamate:NAD+ oxidoreductase, EC 1.1.1.1
   NAD + 2-Phenyl-1,3-propanediol monocarbamate <-> H+ + NADH + 3-Carbamoyl-2-phenylpropionaldehyde  (cytosol)
   Genes: contig_16_146275_145247

16. 4-hydroxy-5-phenyltetrahydro-1,3-oxazin-2-one:NAD+ oxidoreductase, EC 1.1.1.1
   NAD + 4-Hydroxy-5-phenyltetrahydro-1,3-oxazin-2-one <-> H+ + NADH + 5-Phenyl-1,3-oxazinane-2,4-dione  (cytosol)
   Genes: contig_16_146275_145247

17. trans-3-Chloro-2-propene-1-ol:NAD+ oxidoreductase, EC 1.1.1.1
   NAD + trans-3-Chloro-2-propene-1-ol <-> H+ + NADH + 3-Chloroallyl aldehyde  (cytosol)
   Genes: contig_16_146275_145247

18. cis-3-Chloro-2-propene-1-ol:NAD+ oxidoreductase, EC 1.1.1.1
   NAD + cis-3-Chloro-2-propene-1-ol <-> H+ + NADH + cis-3-Chloroallyl aldehyde  (cytosol)
   Genes: contig_16_146275_145247

Genes: contig_12_39435_37777, contig_16_146275_145247, contig_16_248654_247806, contig_16_252858_252055, contig_36_100739_99648